Amino acids and related molecules in an organism or community that the file does not name
Subsystem of Halomonas_RASTV3 (EnuhBlaise/Halomonas-elongata-Genome-Scale-Model), a genome-scale metabolic model of an organism or community that the file does not name. It holds 4 reactions and 3 genes.
The model file names no subsystems; reactions are grouped by the subsystem or pathway that their identifiers have in BiGG, VMH, KEGG or MetaCyc, so a group may be only a fragment of its pathway.

1. Dihydroxy acid dehydratase  2 3 dihydroxy 3 methylpentanoate
   (R)-2,3-Dihydroxy-3-methylpentanoate -> H2O + R 2 Oxo 3 methylpentanoate  (cytosol)
   Genes: fig_6666666_879901_peg_1065

2. Isoleucine dehydrogenase, EC 1.4.1.20, 1.4.1.9
   H2O + L-Isoleucine + Nicotinamide adenine dinucleotide <-> H+ + Nicotinamide adenine dinucleotide - reduced + Ammonium + R 2 Oxo 3 methylpentanoate  (cytosol)
   Genes: fig_6666666_879901_peg_162

3. Histidinol phosphate transaminase, EC 2.6.1.9
   L-Glutamate + 3-(Imidazol-4-yl)-2-oxopropyl phosphate -> 2-Oxoglutarate + H+ + L-Histidinol phosphate  (cytosol)
   Genes: fig_6666666_879901_peg_1624

4. O succinylhomoserine lyase  methanethiol, EC 4.2.99.9
   O-Succinyl-L-homoserine + Methanethiol -> H+ + L-Methionine + Succinate  (cytosol)